# Glutathione metabolism - Streptococcus pyogenes SSI-1 (serotype M3)
KEGG pathway sps00480
Organism: Streptococcus pyogenes SSI-1 (serotype M3) (Prokaryotes > Bacteria > Bacilli > Streptococcus)
Genes are placed on KEGG's reference pathway by orthology. The organism may not use every step.
Class: Metabolism > Metabolism of other amino acids

[Reactions]
* NADPH + Glutathione disulfide => NADP+ + Glutathione. 2 Glutathione + NADP+ <=> Glutathione disulfide + NADPH + H+ (R00115, EC 1.8.1.7). Catalysed by glutathione reductase (NADPH): SPs1308.
* Glutathione => Glutathione disulfide. Hydrogen peroxide + 2 Glutathione <=> Glutathione disulfide + 2 H2O (R00274, EC 1.11.1.9). Catalysed by glutathione peroxidase: SPs1427.
* Cys-Gly => Glycine + L-Cysteine. Cys-Gly + H2O <=> L-Cysteine + Glycine (R00899, EC 3.4.11.2). Catalysed by aminopeptidase N: putative lysyl-aminopeptidase (SPs1075).
* RX + Glutathione => R-S-Glutathione. RX + Glutathione <=> Halide + R-S-Glutathione (R03522, EC 2.5.1.18). Catalysed by glutathione S-transferase: SPs1221.
* R-S-Cysteinylglycine => S-Substituted L-cysteine + Glycine. R-S-Cysteinylglycine + H2O <=> S-Substituted L-cysteine + Glycine (R04951, EC 3.4.11.2). Catalysed by aminopeptidase N: putative lysyl-aminopeptidase.
